Metabolite Repair in an organism or community that the file does not name
Subsystem of SRR9275439.asm1 (Gibbons-Lab/2021_microbiome_course_data), a genome-scale metabolic model of an organism or community that the file does not name. It holds 8 reactions and 2 genes.
The model file names no subsystems; reactions are grouped by the subsystem or pathway that their identifiers have in BiGG, VMH, KEGG or MetaCyc, so a group may be only a fragment of its pathway.

1. NADH hydratase (NADHHR)
   H2O + NADH → (R)-NADHX  (cytosol)
   Genes: k141_135_191 (can also be spontaneous)

2. NADHX epimerase (NADHXE)
   Adenosine 5'-(3-{5-[(2S)-5-carbamoyl-2-hydroxy-3,4-dihydropyridin-1-yl]-5-deoxy-?-D-ribofuranosyl} dihydrogen diphosphate) ⇌ (R)-NADHX  (cytosol)
   Genes: k141_135_72

3. NADH hydratase (NADHHS)
   H2O + NADH → Adenosine 5'-(3-{5-[(2S)-5-carbamoyl-2-hydroxy-3,4-dihydropyridin-1-yl]-5-deoxy-?-D-ribofuranosyl} dihydrogen diphosphate)  (cytosol)
   Genes: k141_135_191 (can also be spontaneous)

4. NADHX dehydratase (NADHXD)
   ADP + Adenosine 5'-(3-{5-[(2S)-5-carbamoyl-2-hydroxy-3,4-dihydropyridin-1-yl]-5-deoxy-?-D-ribofuranosyl} dihydrogen diphosphate) → AMP + H+ + NADH + Phosphate  (cytosol)
   Genes: k141_135_72

5. NADPH hydratase (NADPHHR)
   H2O + NADPH → (R)-NADPHX  (cytosol)
   Genes: k141_135_191 (can also be spontaneous)

6. NADPHX epimerase (NADPHXE)
   (R)-NADPHX ⇌ (S)-NADPHX  (cytosol)
   Genes: k141_135_72

7. NADPHX dehydratase (NADPHXD)
   ADP + (S)-NADPHX → AMP + H+ + NADPH + Phosphate  (cytosol)
   Genes: k141_135_72

8. NADPH hydratase (NADPHHS)
   H2O + NADPH → (S)-NADPHX  (cytosol)
   Genes: k141_135_191 (can also be spontaneous)